One subsystem of NP_bin_15_pep (JianfengLiu1/Biohydrogen_GEMs_iMeta), a genome-scale metabolic model of an organism or community that the file does not name: 3 reactions and 1 gene.
The model file names no subsystems; reactions are grouped by the subsystem or pathway that their identifiers have in BiGG, VMH, KEGG or MetaCyc, so a group may be only a fragment of its pathway.

reaction | equation | compartment | EC | gene rule | PMID
Glutathione peroxidase | 2 Reduced glutathione + Hydrogen peroxide -> Oxidized glutathione + 2 H2O | extracellular space | 1.11.1.9 | NP_bin_15_GM001138 | -
Glutathione peridoxase | 2 Reduced glutathione + Hydrogen peroxide -> Oxidized glutathione + 2 H2O | cytosol | 1.11.1.9 | NP_bin_15_GM001138 | -
AMP,sulfite:glutathione-disulfide oxidoreductase (adenosine-5'-phosphosulfate-forming), cytosol | AMP + Oxidized glutathione + H+ + Sulfite <-> Adenosine 5'-phosphosulfate + 2 Reduced glutathione | cytosol | 1.8.4.9 | - | -

Subsystem: Glutathione metabolism